One subsystem of SRR9206332.asm1 (Gibbons-Lab/2021_microbiome_course_data), a genome-scale metabolic model of an organism or community that the file does not name: 17 reactions and 5 genes.
The model file names no subsystems; reactions are grouped by the subsystem or pathway that their identifiers have in BiGG, VMH, KEGG or MetaCyc, so a group may be only a fragment of its pathway.

- Cytidine + DATP → CMP + DADP + H+ in the cytosol. DATP:cytidine 5'-phosphotransferase (EC 2.7.1.48), encoded by k141_14_197. KEGG R01548; MetaNetX MNXR97172.
- DATP + Uridine → DADP + H+ + UMP in the cytosol. DATP:uridine 5'-phosphotransferase (EC 2.7.1.48), encoded by k141_14_197. KEGG R01549; MetaNetX MNXR97177.
- DCMP + H2O + H+ → DUMP + Ammonium in the cytosol. DCMP deaminase (EC 3.5.4.12), encoded by k141_54_71. Rhea 22924, 22925; KEGG R01663; MetaNetX MNXR97185.
- Cytidine + DCTP → CMP + DCDP + H+ in the cytosol. DCTP:cytidine 5'-phosphotransferase (EC 2.7.1.48), encoded by k141_14_197. KEGG R02371; MetaNetX MNXR97200.
- DCTP + Uridine → DCDP + H+ + UMP in the cytosol. DCTP:uridine 5'-phosphotransferase (EC 2.7.1.48), encoded by k141_14_197. KEGG R02327; MetaNetX MNXR97206.
- Cytidine + DGTP → CMP + DGDP + H+ in the cytosol. DGTP:cytidine 5'-phosphotransferase (EC 2.7.1.48), encoded by k141_14_197. KEGG R02091; MetaNetX MNXR97326.
- DGTP + Uridine → DGDP + H+ + UMP in the cytosol. DGTP:uridine 5'-phosphotransferase (EC 2.7.1.48), encoded by k141_14_197. KEGG R01880; MetaNetX MNXR97351.
- 5,6-dihydrouracil + H2O → N-Carbamoyl-beta-alanine + H+ in the cytosol. Dihydropyrimidinase (EC 3.5.2.2), encoded by k141_3_45. Rhea 16121, 16122; KEGG R02269; MetaNetX MNXR97432.
- Cytidine + DTTP → CMP + DTDP + H+ in the cytosol. DTTP:cytidine 5'-phosphotransferase (EC 2.7.1.48), encoded by k141_14_197. KEGG R02096; MetaNetX MNXR97808.
- DTTP + Uridine → DTDP + H+ + UMP in the cytosol. DTTP:uridine 5'-phosphotransferase (EC 2.7.1.48), encoded by k141_14_197. KEGG R02097; MetaNetX MNXR97811.
- Cytidine + DUTP ⇌ CMP + DUDP + H+ in the cytosol. DUTP:cytidine 5'-phosphotransferase (EC 2.7.1.48), encoded by k141_14_197. KEGG R02372; MetaNetX MNXR97821.
- DUTP + Uridine → DUDP + H+ + UMP in the cytosol. DUTP:uridine 5'-phosphotransferase (EC 2.7.1.48), encoded by k141_14_197. KEGG R02332; MetaNetX MNXR97823.
- Cytidine + UTP → CMP + H+ + UDP in the cytosol. UTP:cytidine 5'-phosphotransferase (EC 2.7.1.48), encoded by k141_14_197. KEGG R00516; MetaNetX MNXR105173.
- Uridine + UTP → H+ + UDP + UMP in the cytosol. UTP:uridine 5'-phosphotransferase (EC 2.7.1.48), encoded by k141_14_197. KEGG R00967; MetaNetX MNXR105177.
- Cytidine + ITP → CMP + H+ + IDP in the cytosol. ITP:cytidine 5'-phosphotransferase (EC 2.7.1.48), encoded by k141_14_197 or k141_34_32. KEGG R00962; MetaNetX MNXR100885.
- H+ + IDP + Phosphoenolpyruvate → ITP + Pyruvate in the cytosol. Pyruvate kinase(5) (EC 2.7.1.40), encoded by k141_11_57. KEGG R00724; MetaNetX MNXR103374.
- ITP + Uridine → H+ + IDP + UMP in the cytosol. Uridine kinase (ITP:Uridine) (EC 2.7.1.48), encoded by k141_14_197 or k141_34_32. KEGG R00970; MetaNetX MNXR105164.

Subsystem: Pyrimidine metabolism